One subsystem of model_Cparapsilosis_Clean (Jeong-Ih-Shin/polymicrobial-otitis-gem), a genome-scale metabolic model of an organism or community that the file does not name: 23 reactions and 14 genes.

1. Palmitoyl-CoA + H2O <=> CoA + Hexadecanoic acid, EC 3.1.2.2
   C00154_Palmitoyl-CoA + C00001 <=> C00249_Hexadecanoic acid + C00010_CoA  (peroxisome)
   Genes: CPAR2_209830

2. Very-long-chain acyl-CoA + Malonyl-CoA => Very-long-chain 3-oxoacyl-CoA + CO2 + CoA, EC 2.3.1.199
   C00040_Acyl-CoA + C00083_Malonyl-CoA => C00011 + C00264_3-Oxoacyl-CoA + C00010_CoA  (mitochondria)
   Genes: CPAR2_201340 or CPAR2_807310 or CPAR2_211750

3. Acyl-CoA + Acetyl-CoA <=> CoA + 3-Oxoacyl-CoA, EC 2.3.1.16
   C00040_Acyl-CoA + C00024_Acetyl-CoA <=> C00264_3-Oxoacyl-CoA + C00010_CoA  (mitochondria)
   Genes: CPAR2_212970 or CPAR2_503690 or CPAR2_800020

4. Very-long-chain acyl-CoA + Malonyl-CoA => Very-long-chain 3-oxoacyl-CoA + CO2 + CoA, EC 2.3.1.199
   C00040_Acyl-CoA + C00083_Malonyl-CoA => C00264_3-Oxoacyl-CoA + C00010_CoA + C00011  (cytoplasmic)
   Genes: CPAR2_211750 or CPAR2_807310 or CPAR2_201340

5. Palmitoyl-CoA + H2O <=> CoA + Hexadecanoic acid, EC 3.1.2.22
   C00154_Palmitoyl-CoA + C00001 <=> C00010_CoA + C00249_Hexadecanoic acid  (cytoplasmic)
   Genes: CPAR2_104150

6. Tetradecanoyl-CoA + Acetyl-CoA <=> CoA + 3-Oxopalmitoyl-CoA, EC 2.3.1.155, 2.3.1.16
   C00024_Acetyl-CoA + C02593_Tetradecanoyl-CoA <=> C00010_CoA + C05259_3-Oxopalmitoyl-CoA  (cytoplasmic)
   Genes: CPAR2_800020 or CPAR2_503690 or CPAR2_212970

7. Octanoyl-CoA + Acetyl-CoA <=> CoA + 3-Oxodecanoyl-CoA, EC 2.3.1.16
   C00024_Acetyl-CoA + C01944_Octanoyl-CoA <=> C00010_CoA + C05265_3-Oxodecanoyl-CoA  (cytoplasmic)
   Genes: CPAR2_503690 or CPAR2_212970 or CPAR2_800020

8. Acetyl-CoA + Butanoyl-CoA <=> CoA + 3-Oxohexanoyl-CoA, EC 1.3.8.1
   C00024_Acetyl-CoA + C00136_Butanoyl-CoA <=> C00010_CoA + C05269_3-Oxohexanoyl-CoA  (cytoplasmic)

9. Acyl-CoA + Acetyl-CoA <=> CoA + 3-Oxoacyl-CoA, EC 2.3.1.16
   C00040_Acyl-CoA + C00024_Acetyl-CoA <=> C00264_3-Oxoacyl-CoA + C00010_CoA  (cytoplasmic)
   Genes: CPAR2_503690 or CPAR2_800020 or CPAR2_212970

10. Long-chain acyl-CoA + H2O <=> Long-chain fatty acid + CoA, EC 1.14.14.80
   C00040_Acyl-CoA + C00001 <=> C00010_CoA + C00162_Fatty acid  (cytoplasmic)

11. Lauroyl-CoA + Acetyl-CoA <=> CoA + 3-Oxotetradecanoyl-CoA, EC 2.3.1.16
   C00024_Acetyl-CoA + C01832_Lauroyl-CoA <=> C05261_3-Oxotetradecanoyl-CoA + C00010_CoA  (cytoplasmic)
   Genes: CPAR2_212970 or CPAR2_800020 or CPAR2_503690

12. Hexanoyl-CoA + Acetyl-CoA <=> CoA + 3-Oxooctanoyl-CoA, EC 2.3.1.16
   C00024_Acetyl-CoA + C05270_Hexanoyl-CoA <=> C00010_CoA + C05267_3-Oxooctanoyl-CoA  (cytoplasmic)
   Genes: CPAR2_212970 or CPAR2_800020 or CPAR2_503690

13. Decanoyl-CoA + Acetyl-CoA <=> CoA + 3-Oxododecanoyl-CoA, EC 1.1.1.35, 1.1.1.211
   C00024_Acetyl-CoA + C05274_Decanoyl-CoA <=> C05263_3-Oxododecanoyl-CoA + C00010_CoA  (cytoplasmic)

14. Very-long-chain (3R)-3-hydroxyacyl-CoA <=> Very-long-chain trans-2,3-dehydroacyl-CoA + H2O, EC 4.2.1.134
   C20878_Very-long-chain (3R)-3-hydroxyacyl-CoA <=> C20879_Very-long-chain trans-2,3-dehydroacyl-CoA + C00001  (cytoplasmic)
   Genes: CPAR2_704270 or CPAR2_704290 or CPAR2_203400

15. Very-long-chain acyl-CoA + NADP+ <=> Very-long-chain trans-2,3-dehydroacyl-CoA + NADPH + H+, EC 1.3.1.93
   C20876_Very-long-chain acyl-CoA + C00006_NADP+ <=> C00005_NADPH + C20879_Very-long-chain trans-2,3-dehydroacyl-CoA + C00080_H+  (cytoplasmic)
   Genes: CPAR2_110100

16. Lauroyl-CoA + NADP+ <=> 2-trans-Dodecenoyl-CoA + NADPH + H+, EC 1.3.1.8
   C01832_Lauroyl-CoA + C00006_NADP+ <=> C00005_NADPH + C03221_2-trans-Dodecenoyl-CoA + C00080_H+  (cytoplasmic)

17. Decanoyl-CoA + NADP+ <=> trans-Dec-2-enoyl-CoA + NADPH + H+, EC 1.1.1.35, 1.1.1.211
   C05274_Decanoyl-CoA + C00006_NADP+ <=> C00005_NADPH + C00080_H+ + C05275_trans-Dec-2-enoyl-CoA  (cytoplasmic)

18. Octanoyl-CoA + NADP+ <=> trans-Oct-2-enoyl-CoA + NADPH + H+, EC 1.3.1.8
   C00006_NADP+ + C01944_Octanoyl-CoA <=> C05276_trans-Oct-2-enoyl-CoA + C00005_NADPH + C00080_H+  (cytoplasmic)

19. trans-Hex-2-enoyl-CoA + NADPH + H+ <=> Hexanoyl-CoA + NADP+, EC 1.3.1.8
   C00005_NADPH + C05271_trans-Hex-2-enoyl-CoA + C00080_H+ <=> C00006_NADP+ + C05270_Hexanoyl-CoA  (cytoplasmic)

20. Very-long-chain (3R)-3-hydroxyacyl-CoA + NADP+ <=> Very-long-chain 3-oxoacyl-CoA + NADPH + H+, EC 1.1.1.330
   C20878_Very-long-chain (3R)-3-hydroxyacyl-CoA + C00006_NADP+ <=> C00005_NADPH + C20877_Very-long-chain 3-oxoacyl-CoA + C00080_H+  (cytoplasmic)
   Genes: CPAR2_205030

21. Palmitoyl-CoA + NADP+ <=> trans-Hexadec-2-enoyl-CoA + NADPH + H+, EC 1.3.1.8
   C00154_Palmitoyl-CoA + C00006_NADP+ <=> C00005_NADPH + C00080_H+ + C05272_trans-Hexadec-2-enoyl-CoA  (cytoplasmic)

22. Tetradecanoyl-CoA + NADP+ <=> trans-Tetradec-2-enoyl-CoA + NADPH + H+, EC 1.3.1.8
   C02593_Tetradecanoyl-CoA + C00006_NADP+ <=> C05273_trans-Tetradec-2-enoyl-CoA + C00005_NADPH + C00080_H+  (cytoplasmic)

23. trans-2,3-Dehydroacyl-CoA + NADPH + H+ => Acyl-CoA + NADP+, EC 1.3.1.38
   C00005_NADPH + C00658_trans-2,3-Dehydroacyl-CoA => 3 C00080_H+ + M8422_2,3-saturated acyl-CoA + C00006_NADP+  (mitochondria)
   Genes: CPAR2_107360

Genes: CPAR2_209830, CPAR2_201340, CPAR2_807310, CPAR2_211750, CPAR2_704270, CPAR2_704290, CPAR2_203400, CPAR2_104150, CPAR2_107360, CPAR2_110100, CPAR2_800020, CPAR2_503690, CPAR2_212970, CPAR2_205030

Subsystem: Fatty acid elongation